One subsystem of AGORA2 Bacillus cereus BDRD ST26, a genome-scale metabolic model of Bacillus cereus BDRD ST26, version 2.01: 19 reactions and 44 genes.

reaction | equation | compartment | EC | gene rule | PMID
Acetyl Coenzyme A C-Acetyltransferase | 2 Acetyl-CoA ⇌ Acetoacetyl-CoA + Coenzyme A | cytosol | 2.3.1.9 | BCERE0013_RS25955 or (BCERE0013_RS23925 or BCERE0013_RS19195 or BCERE0013_RS17070) or (WP_001206325.1 or BCERE0013_RS23925 or BCERE0013_RS19195 or WP_001077965.1 or BCERE0013_RS17070 or WP_012644729.1 or WP_000552086.1) | -
2-Aminomuconate Reductase | 2-aminomuconate(2-) + Water + proton + Nicotinamide adenine dinucleotide phosphate - reduced → 2-oxoadipate(2-) + Nicotinamide adenine dinucleotide phosphate + Ammonium | cytosol | 1.5.1.- | WP_000259550.1 | -
anthranilate synthase | chorismate + L-glutamine → anthranilate + L-glutamate + proton + Pyruvate | cytosol | 4.1.3.27 | 526975.3.2071_1.peg or 526975.3.2072_2.peg | -
anthranilate phosphoribosyltransferase | anthranilate + 5-Phospho-alpha-D-ribose 1-diphosphate → Diphosphate + N-(5-Phospho-D-ribosyl)anthranilate | cytosol | 2.4.2.18 | 526975.3.2073_5.peg | -
phosphoribosylanthranilate isomerase | N-(5-Phospho-D-ribosyl)anthranilate ⇌ 1-(2-Carboxyphenylamino)-1-deoxy-D-ribulose 5-phosphate | cytosol | 5.3.1.24 | 526975.3.2075_6.peg | -
indole-3-glycerol-phosphate synthase | 1-(2-Carboxyphenylamino)-1-deoxy-D-ribulose 5-phosphate + proton → C-(3-Indolyl)-glycerol 3-phosphate + Carbon dioxide + Water | cytosol | 4.1.1.48 | 526975.3.2074_9.peg | -
tryptophan synthase (indoleglycerol phosphate) | C-(3-Indolyl)-glycerol 3-phosphate + L-serine → Glyceraldehyde 3-phosphate + Water + L-tryptophan | cytosol | 4.2.1.20 | 526975.3.2076_11.peg or 526975.3.2077_10.peg | -
(1S,2R)-1-C-(indol-3-yl)glycerol 3-phosphate | C-(3-Indolyl)-glycerol 3-phosphate ⇌ Glyceraldehyde 3-phosphate + Indole | cytosol | 4.2.1.20 | (BCERE0013_RS06100 and BCERE0013_RS06095) or BCERE0013_RS21630 | -
tryptophan synthase (indole) | Indole + L-serine → Water + L-tryptophan | cytosol | 4.2.1.122, 4.2.1.20 | (BCERE0013_RS06100 and BCERE0013_RS06095) or BCERE0013_RS21630 | -
Tryptophan 2-monooxygenase | O2 + L-tryptophan → Carbon dioxide + Water + Indole-3-acetamide | cytosol | 1.13.12.3 | BCERE0013_RS09600 or BCERE0013_RS09255 | -
L-Tryptophan:Oxygen 2, 3-Oxidoreductase (Decyclizing) | O2 + L-tryptophan → N-formyl-L-kynurenine | cytosol | 1.13.11.11, 1.13.11.52 | (WP_000661936.1 or BCERE0013_RS13370) or (WP_000661936.1 or BCERE0013_RS13370) | -
N-Formyl-L-Kynurenine Amidohydrolase | N-formyl-L-kynurenine + Water → L-kynurenine + Formate + proton | cytosol | 3.5.1.9 | BCERE0013_RS13365 | -
anthranilate synthase 2 | chorismate + Ammonium → anthranilate + Water + proton + Pyruvate | cytosol | 4.1.3.27 | (BCERE0013_RS06075 and BCERE0013_RS06070) or (BCERE0013_RS11020 or WP_000312630.1) | -
5-(2-Formylethyl)-4,6-dihydroxypicolinate: NADP+ Oxidoreductase | 5-(beta-Formylethyl)-4,6-dihydroxypicolinate + Water + Nicotinamide adenine dinucleotide phosphate ⇌ 5-(beta-Carboxyethyl)-4,6-dihydroxypicolinate + 2 proton + Nicotinamide adenine dinucleotide phosphate - reduced | cytosol | - | BCERE0013_RS17890 or WP_000414848.1 or BCERE0013_RS11405 or WP_001290627.1 | -
5-(2-Formylethyl)-4,6-dihydroxypicolinate: NAD+ Oxidoreductase | 5-(beta-Formylethyl)-4,6-dihydroxypicolinate + Water + Nicotinamide adenine dinucleotide ⇌ 5-(beta-Carboxyethyl)-4,6-dihydroxypicolinate + 2 proton + Nicotinamide adenine dinucleotide - reduced | cytosol | - | WP_000414848.1 or BCERE0013_RS17890 or WP_001290627.1 or BCERE0013_RS11405 | -
3-Hydroxy-L-Kynurenine Hydrolase | Water + 3-hydroxy-L-kynurenine → 3-hydroxyanthranilate + L-alanine | cytosol | 3.7.1.3 | WP_000276284.1 or BCERE0013_RS13360 | -
Catalase | 2 3-hydroxyanthranilate + 4 O2 → Cinnavalininate + 2 Hydrogen peroxide + 4 proton + 2 superoxide | cytosol | 1.11.1.6 | BCERE0013_RS14765 or WP_000392237.1 or WP_000500346.1 or BCERE0013_RS13930 or WP_001002149.1 or WP_001069153.1 or BCERE0013_RS05665 | -
Picolinic Acid Decarboxylase | cis,cis-2-amino-3-(3-oxoprop-1-enyl)but-2-enedioate + proton → 2-aminomuconate 6-semialdehyde(1-) + Carbon dioxide | cytosol | 4.1.1.45 | WP_000108804.1 | -
serotonin O-methyltransferase | 5-Methyltetrahydrofolate + Serotonin ⇌ 5-Methoxytryptamine + proton + 5,6,7,8-Tetrahydrofolate | cytosol | - | BCERE0013_RS05940 or WP_000428846.1 | -

Genes: BCERE0013_RS25955, BCERE0013_RS23925, BCERE0013_RS19195, BCERE0013_RS17070, WP_001206325.1, WP_001077965.1, WP_012644729.1, WP_000552086.1, WP_000259550.1, 526975.3.2073_5.peg, 526975.3.2071_1.peg, 526975.3.2072_2.peg, BCERE0013_RS06075, BCERE0013_RS06070, BCERE0013_RS11020, WP_000312630.1, BCERE0013_RS17890, WP_000414848.1, BCERE0013_RS11405, WP_001290627.1, BCERE0013_RS13365, WP_000276284.1, BCERE0013_RS13360, BCERE0013_RS14765, WP_000392237.1, WP_000500346.1, BCERE0013_RS13930, WP_001002149.1, WP_001069153.1, BCERE0013_RS05665, 526975.3.2074_9.peg, BCERE0013_RS09600, BCERE0013_RS09255, WP_000108804.1, 526975.3.2075_6.peg, BCERE0013_RS05940, WP_000428846.1, WP_000661936.1, BCERE0013_RS13370, 526975.3.2076_11.peg, 526975.3.2077_10.peg, BCERE0013_RS06100, BCERE0013_RS06095, BCERE0013_RS21630

Subsystem: Tryptophan metabolism